# Biosynthesis of amino acids - Chlamydia trachomatis F/SWFPminus
KEGG pathway ctfw01230
Organism: Chlamydia trachomatis F/SWFPminus (Prokaryotes > Bacteria > Chlamydiota > Chlamydia)
The steps and any description are KEGG's general ones. This genome's genes are matched to them by orthology.
Class: Pathway map

Shikimate pathway, phosphoenolpyruvate + erythrose-4P => chorismate (module M00022, complete in this genome)
1. Phosphoenolpyruvate + D-Erythrose 4-phosphate => 2-Dehydro-3-deoxy-D-arabino-heptonate 7-phosphate. Phosphoenolpyruvate + D-Erythrose 4-phosphate + H2O <=> 2-Dehydro-3-deoxy-D-arabino-heptonate 7-phosphate + Orthophosphate (R01826, EC 2.5.1.54). Catalysed by 3-deoxy-7-phosphoheptulonate synthase: aroG (SWFP_4101).
2. 2-Dehydro-3-deoxy-D-arabino-heptonate 7-phosphate => 3-Dehydroquinate. 2-Dehydro-3-deoxy-D-arabino-heptonate 7-phosphate <=> 3-Dehydroquinate + Orthophosphate (R03083, EC 4.2.3.4). Catalysed by 3-dehydroquinate synthase: aroB (SWFP_3971).
3. 3-Dehydroquinate => 3-Dehydroshikimate. 3-Dehydroquinate <=> 3-Dehydroshikimate + H2O (R03084, EC 4.2.1.10). Catalysed by 3-dehydroquinate dehydratase / shikimate dehydrogenase: aroE (SWFP_3981).
4. 3-Dehydroshikimate => Shikimate. Shikimate + NADP+ <=> 3-Dehydroshikimate + NADPH + H+ (R02413, EC 1.1.1.25). Catalysed by 3-dehydroquinate dehydratase / shikimate dehydrogenase: aroE.
5. Shikimate => Shikimate 3-phosphate. ATP + Shikimate <=> ADP + Shikimate 3-phosphate (R02412, EC 2.7.1.71). Catalysed by shikimate kinase: aroL (SWFP_3951).
6. Shikimate 3-phosphate => 5-O-(1-Carboxyvinyl)-3-phosphoshikimate. Phosphoenolpyruvate + Shikimate 3-phosphate <=> Orthophosphate + 5-O-(1-Carboxyvinyl)-3-phosphoshikimate (R03460, EC 2.5.1.19). Catalysed by 3-phosphoshikimate 1-carboxyvinyltransferase: aroA (SWFP_3941).
7. 5-O-(1-Carboxyvinyl)-3-phosphoshikimate => Chorismate. 5-O-(1-Carboxyvinyl)-3-phosphoshikimate <=> Chorismate + Orthophosphate (R01714, EC 4.2.3.5). Catalysed by chorismate synthase: aroC (SWFP_3961).

Glycolysis, core module involving three-carbon compounds (module M00002, complete in this genome)
1. Glycerone phosphate <=> D-Glyceraldehyde 3-phosphate. D-Glyceraldehyde 3-phosphate <=> Glycerone phosphate (R01015, EC 5.3.1.1). Catalysed by triosephosphate isomerase (TIM): tpiS (SWFP_3521).
2. D-Glyceraldehyde 3-phosphate <=> 3-Phospho-D-glyceroyl phosphate. D-Glyceraldehyde 3-phosphate + Orthophosphate + NAD+ <=> 3-Phospho-D-glyceroyl phosphate + NADH + H+ (R01061, EC 1.2.1.12). Catalysed by glyceraldehyde 3-phosphate dehydrogenase (phosphorylating): gapA (SWFP_5511).
3. 3-Phospho-D-glyceroyl phosphate <=> 3-Phospho-D-glycerate. ATP + 3-Phospho-D-glycerate <=> ADP + 3-Phospho-D-glyceroyl phosphate (R01512, EC 2.7.2.3). Catalysed by phosphoglycerate kinase: pgk (SWFP_7561).
4. 3-Phospho-D-glycerate <=> 2-Phospho-D-glycerate. 2-Phospho-D-glycerate <=> 3-Phospho-D-glycerate (R01518, EC 5.4.2.11). Catalysed by 2,3-bisphosphoglycerate-dependent phosphoglycerate mutase: pgmA (SWFP_7871).
5. 2-Phospho-D-glycerate <=> Phosphoenolpyruvate. 2-Phospho-D-glycerate <=> Phosphoenolpyruvate + H2O (R00658, EC 4.2.1.11). Catalysed by enolase 1/2/3: eno (SWFP_6341).
6. Phosphoenolpyruvate => Pyruvate. ATP + Pyruvate <=> ADP + Phosphoenolpyruvate (R00200, EC 2.7.1.40). Catalysed by pyruvate kinase: pykF (SWFP_3571).

Pentose phosphate pathway, non-oxidative phase, fructose-6P => ribose-5P (module M00007, complete in this genome)
1. D-Fructose 6-phosphate + D-Glyceraldehyde 3-phosphate <=> D-Erythrose 4-phosphate + D-Xylulose 5-phosphate (R01067, EC 2.2.1.1). Catalysed by transketolase: tktB (SWFP_8241).
2. D-Erythrose 4-phosphate + D-Fructose 6-phosphate <=> Sedoheptulose 7-phosphate + D-Glyceraldehyde 3-phosphate. Sedoheptulose 7-phosphate + D-Glyceraldehyde 3-phosphate <=> D-Erythrose 4-phosphate + D-Fructose 6-phosphate (R08575, EC 2.2.1.2). Catalysed by transaldolase: tal (SWFP_3321).
3. Sedoheptulose 7-phosphate + D-Glyceraldehyde 3-phosphate <=> D-Ribose 5-phosphate + D-Xylulose 5-phosphate (R01641, EC 2.2.1.1). Catalysed by transketolase: tktB.
4. D-Xylulose 5-phosphate <=> D-Ribulose 5-phosphate. D-Ribulose 5-phosphate <=> D-Xylulose 5-phosphate (R01529, EC 5.1.3.1). Catalysed by ribulose-phosphate 3-epimerase: araD (SWFP_1271).
5. D-Ribulose 5-phosphate <=> D-Ribose 5-phosphate. D-Ribose 5-phosphate <=> D-Ribulose 5-phosphate (R01056, EC 5.3.1.6). Catalysed by ribose 5-phosphate isomerase A: rpiA (SWFP_2251).

Lysine biosynthesis, DAP aminotransferase pathway, aspartate => lysine (module M00527, partly present)
1. L-Aspartate => 4-Phospho-L-aspartate. ATP + L-Aspartate <=> ADP + 4-Phospho-L-aspartate (R00480, EC 2.7.2.4). Catalysed by aspartate kinase: lysC (SWFP_3901).
2. 4-Phospho-L-aspartate => L-Aspartate 4-semialdehyde. L-Aspartate 4-semialdehyde + Orthophosphate + NADP+ <=> 4-Phospho-L-aspartate + NADPH + H+ (R02291, EC 1.2.1.11). Catalysed by aspartate-semialdehyde dehydrogenase: asd (SWFP_3911).
3. L-Aspartate 4-semialdehyde => (2S,4S)-4-Hydroxy-2,3,4,5-tetrahydrodipicolinate. L-Aspartate 4-semialdehyde + Pyruvate <=> (2S,4S)-4-Hydroxy-2,3,4,5-tetrahydrodipicolinate + H2O (R10147, EC 4.3.3.7). Catalysed by 4-hydroxy-tetrahydrodipicolinate synthase: dapA (SWFP_3891).
4. (2S,4S)-4-Hydroxy-2,3,4,5-tetrahydrodipicolinate => 2,3,4,5-Tetrahydrodipicolinate. 2,3,4,5-Tetrahydrodipicolinate + NAD+ + H2O <=> (2S,4S)-4-Hydroxy-2,3,4,5-tetrahydrodipicolinate + NADH + H+ (R04198, EC 1.17.1.8). Catalysed by 4-hydroxy-tetrahydrodipicolinate reductase: dapB (SWFP_3921). Alternatively: 2,3,4,5-Tetrahydrodipicolinate + NADP+ + H2O <=> (2S,4S)-4-Hydroxy-2,3,4,5-tetrahydrodipicolinate + NADPH + H+ (R04199, EC 1.17.1.8). Catalysed by 4-hydroxy-tetrahydrodipicolinate reductase: dapB.
5. 2,3,4,5-Tetrahydrodipicolinate => LL-2,6-Diaminoheptanedioate. LL-2,6-Diaminoheptanedioate + 2-Oxoglutarate <=> 2,3,4,5-Tetrahydrodipicolinate + L-Glutamate + H2O (R07613, EC 2.6.1.83). Catalysed by LL-diaminopimelate aminotransferase: dapL (SWFP_4191).
6. LL-2,6-Diaminoheptanedioate <=> meso-2,6-Diaminoheptanedioate (R02735, EC 5.1.1.7). Catalysed by diaminopimelate epimerase: dapF (SWFP_4641).
7. meso-2,6-Diaminoheptanedioate => L-Lysine. Reaction R00451. No gene is listed for this step.

Further reactions
  Indoleglycerol phosphate => L-Tryptophan. L-Serine + Indoleglycerol phosphate <=> L-Tryptophan + D-Glyceraldehyde 3-phosphate + H2O (R02722, EC 4.2.1.20). Catalysed by tryptophan synthase alpha chain: trpA (SWFP_1791); tryptophan synthase beta chain: trpB (SWFP_1781).
  D-Fructose 6-phosphate <=> D-Fructose 1,6-bisphosphate. ATP + D-Fructose 6-phosphate <=> ADP + D-Fructose 1,6-bisphosphate (R00756, EC 2.7.1.11). Catalysed by 6-phosphofructokinase 1: pfkA (SWFP_2151).
  D-Fructose 1,6-bisphosphate <=> D-Glyceraldehyde 3-phosphate. D-Fructose 1,6-bisphosphate <=> Glycerone phosphate + D-Glyceraldehyde 3-phosphate (R01068, EC 4.1.2.13). Catalysed by fructose-bisphosphate aldolase, class I: dhnA (SWFP_2271).
  Phenylpyruvate => L-Phenylalanine. L-Phenylalanine + 2-Oxoglutarate <=> Phenylpyruvate + L-Glutamate (R00694, EC 2.6.1.1). Catalysed by aspartate aminotransferase: aspC (SWFP_6901).
  3-(4-Hydroxyphenyl)pyruvate => L-Tyrosine. L-Tyrosine + 2-Oxoglutarate <=> 3-(4-Hydroxyphenyl)pyruvate + L-Glutamate (R00734, EC 2.6.1.1). Catalysed by aspartate aminotransferase: aspC.
  L-Aspartate <=> Oxaloacetate. L-Aspartate + 2-Oxoglutarate <=> Oxaloacetate + L-Glutamate (R00355, EC 2.6.1.1). Catalysed by aspartate aminotransferase: aspC.
  Glycine <=> L-Serine. 5,10-Methylenetetrahydrofolate + Glycine + H2O <=> Tetrahydrofolate + L-Serine (R00945, EC 2.1.2.1). Catalysed by glycine hydroxymethyltransferase: glyA (SWFP_4661).

Modules complete in this genome
  Shikimate pathway, phosphoenolpyruvate + erythrose-4P => chorismate (M00022)
  Glycolysis, core module involving three-carbon compounds (M00002)
  Pentose phosphate pathway, non-oxidative phase, fructose-6P => ribose-5P (M00007)
